Histidine metabolism in Clostridium sp. SN20
Subsystem of 1776383.0 (lanl/friendlyNets), a genome-scale metabolic model of Clostridium sp. SN20. It holds 10 reactions and 12 genes.
The model file names no subsystems; reactions are grouped by the subsystem or pathway that their identifiers have in BiGG, VMH, KEGG or MetaCyc, so a group may be only a fragment of its pathway.

reaction | equation | compartment | EC | gene rule | PMID
rxn02320_c0: 5-Amino-2-oxopentanoate:2-oxoglutarate aminotransferase | L-histidinol-phosphate + 2-Oxoglutarate ⇌ imidazole acetol-phosphate + L-Glutamate | cytosol | 2.6.1.9 | WP_268062936.1 | -
rxn00789_c0: 1-(5-phospho-D-ribosyl)-ATP:diphosphate phospho-alpha-D-ribosyl-transferase | ATP + PRPP → Phosphoribosyl-ATP + PPi + H+ | cytosol | 2.4.2.17 | WP_268062934.1 or WP_268062933.1 | -
rxn02834_c0: Phosphoribosyl-ATP pyrophosphohydrolase | H2O + Phosphoribosyl-ATP → PPi + 2 H+ + Phosphoribosyl-AMP | cytosol | 3.6.1.31 | WP_268062942.1 | -
rxn02835_c0: 1-(5-phospho-D-ribosyl)-AMP 1,6-hydrolase | Phosphoribosyl-AMP + H2O ⇌ phosphoribosylformiminoaicar-phosphate | cytosol | 3.5.4.19 | WP_268062941.1 | -
rxn03175_c0: N-(5'-Phospho-D-ribosylformimino)-5-amino-1- (5''-phospho-D-ribosyl)-4-imidazolecarboxamide ketol-isomerase | H+ + phosphoribosylformiminoaicar-phosphate ⇌ phosphoribulosylformimino-AICAR-phosphate | cytosol | 5.3.1.16 | WP_268062939.1 | -
rxn03135_c0: Imidazole-glycerol-3-phosphate synthase | L-Glutamine + phosphoribulosylformimino-AICAR-phosphate → D-erythro-imidazol-glycerol-phosphate + L-Glutamate + 2 H+ + AICAR | cytosol | 2.4.2.-, 4.1.3.-, 4.3.2.10 | WP_268062940.1 or WP_268062938.1 | -
rxn02473_c0: D-erythro-1-(Imidazol-4-yl)glycerol 3-phosphate hydro-lyase | D-erythro-imidazol-glycerol-phosphate → H2O + imidazole acetol-phosphate | cytosol | 4.2.1.19 | WP_268062937.1 | -
rxn02160_c0: L-Histidinol-phosphate phosphohydrolase | H2O + L-histidinol-phosphate → L-Histidinol + Phosphate | cytosol | 3.1.3.15 | WP_268059575.1 or WP_268063047.1 | -
rxn02159_c0: L-Histidinol:NAD+ oxidoreductase | NAD + L-Histidinol ⇌ L-Histidinal + NADH + H+ | cytosol | 1.1.1.23 | WP_268062935.1 | -
rxn00863_c0: L-Histidinal:NAD+ oxidoreductase | H2O + NAD + L-Histidinal → L-Histidine + NADH + 2 H+ | cytosol | 1.1.1.23 | WP_268062935.1 | -